A KEGG organism pathway
Organism: Mycobacteroides saopaulense (Prokaryotes > Bacteria > Actinomycetota > Mycobacteroides) (part 2 of 2)
Derived from the reference map by orthology, which does not show that the pathway is active here.

[Further reactions]
- 3-Phospho-D-glycerate <=> 3-Phosphonooxypyruvate. 3-Phospho-D-glycerate + NAD+ <=> 3-Phosphonooxypyruvate + NADH + H+ (R01513, EC 1.1.1.95). Catalysed by D-3-phosphoglycerate dehydrogenase / 2-oxoglutarate reductase: MYCSP_15070.
- D-Fructose 6-phosphate <=> D-Erythrose 4-phosphate. D-Fructose 6-phosphate + Orthophosphate <=> Acetyl phosphate + D-Erythrose 4-phosphate + H2O (R00761, EC 4.1.2.22). Catalysed by xylulose-5-phosphate/fructose-6-phosphate phosphoketolase: MYCSP_10150, MYCSP_10445.
- D-Fructose 6-phosphate <=> D-Fructose 1,6-bisphosphate. Diphosphate + D-Fructose 6-phosphate <=> Orthophosphate + D-Fructose 1,6-bisphosphate (R00764, EC 2.7.1.90). Catalysed by ATP-dependent phosphofructokinase / diphosphate-dependent phosphofructokinase: MYCSP_15215.
- D-Ribose 5-phosphate <=> 5-Phospho-alpha-D-ribose 1-diphosphate. ATP + D-Ribose 5-phosphate <=> AMP + 5-Phospho-alpha-D-ribose 1-diphosphate (R01049, EC 2.7.6.1). Catalysed by ribose-phosphate pyrophosphokinase: MYCSP_04985.
- Hydrogen sulfide + O-Acetyl-L-serine <=> Acetate + L-Cysteine. O-Acetyl-L-serine + Hydrogen sulfide <=> L-Cysteine + Acetate (R00897, EC 2.5.1.47). Catalysed by cysteine synthase: MYCSP_01815.
- L-Serine <=> 5,10-Methylenetetrahydromethanopterin. L-Serine + 5,6,7,8-Tetrahydromethanopterin <=> 5,10-Methylenetetrahydromethanopterin + Glycine + H2O (R09099, EC 2.1.2.1). Catalysed by glycine hydroxymethyltransferase: MYCSP_05445.
- 2-Phospho-D-glycerate <=> 3-Phospho-D-glycerate (R01518, EC 5.4.2.11). Catalysed by 2,3-bisphosphoglycerate-dependent phosphoglycerate mutase: gpmA (MYCSP_18810).
- alpha-D-Glucose 6-phosphate <=> beta-D-Fructose 6-phosphate (R02740, EC 5.3.1.9). Catalysed by glucose-6-phosphate isomerase: MYCSP_04545.
- Formate <=> CO2. Formate + NAD+ <=> H+ + CO2 + NADH (R00519, EC 1.17.1.9). Catalysed by formate dehydrogenase: MYCSP_04225.
- 3-Hydroxybenzoate <=> 2,5-Dihydroxybenzoate. 3-Hydroxybenzoate + Oxygen + NADH + H+ <=> 2,5-Dihydroxybenzoate + NAD+ + H2O (R02589, EC 1.14.13.24). Catalysed by 3-hydroxybenzoate 6-monooxygenase: MYCSP_01255.
- S-(Hydroxymethyl)glutathione <=> S-Formylglutathione. S-(Hydroxymethyl)glutathione + NAD+ <=> S-Formylglutathione + NADH + H+ (R06983, EC 1.1.1.284). Catalysed by S-(hydroxymethyl)glutathione dehydrogenase / alcohol dehydrogenase: MYCSP_21255.
- D-Gluconic acid <=> 6-Phospho-D-gluconate. ATP + D-Gluconic acid <=> ADP + 6-Phospho-D-gluconate (R01737, EC 2.7.1.12). Catalysed by gluconokinase: MYCSP_16730.
- L-Aspartate 4-semialdehyde <=> (2S,4S)-4-Hydroxy-2,3,4,5-tetrahydrodipicolinate. L-Aspartate 4-semialdehyde + Pyruvate <=> (2S,4S)-4-Hydroxy-2,3,4,5-tetrahydrodipicolinate + H2O (R10147, EC 4.3.3.7). Catalysed by 4-hydroxy-tetrahydrodipicolinate synthase: MYCSP_04530, MYCSP_13965.
- L-2,4-Diaminobutanoate <=> 1,3-Diaminopropane. L-2,4-Diaminobutanoate <=> 1,3-Diaminopropane + CO2 (R07650, EC 4.1.1.86). Catalysed by L-2,4-diaminobutyrate decarboxylase: MYCSP_07665.
- Ectoine <=> 5-Hydroxyectoine. Ectoine + 2-Oxoglutarate + Oxygen <=> 5-Hydroxyectoine + Succinate + CO2 (R08050, EC 1.14.11.55). Catalysed by ectoine hydroxylase: MYCSP_09710.
- 3-Hydroxypimeloyl-CoA <=> 3-Oxopimeloyl-CoA. 3-Hydroxypimeloyl-CoA + NAD+ <=> 3-Oxopimeloyl-CoA + NADH + H+ (R05305, EC 1.1.1.35). Catalysed by 3-hydroxyacyl-CoA dehydrogenase / enoyl-CoA hydratase / 3-hydroxybutyryl-CoA epimerase: MYCSP_03540.
- 3-Oxopimeloyl-CoA <=> Glutaryl-CoA. 3-Oxopimeloyl-CoA + CoA <=> Glutaryl-CoA + Acetyl-CoA (R05586, EC 2.3.1.16). Catalysed by acetyl-CoA acyltransferase: MYCSP_01660, MYCSP_03840, MYCSP_04240, MYCSP_08075, MYCSP_15905.
- Urate <=> 5-Hydroxyisourate. Urate + Oxygen + H2O <=> 5-Hydroxyisourate + Hydrogen peroxide (R02106, EC 1.7.3.3). Catalysed by urate oxidase: MYCSP_13255.
- 5-Hydroxyisourate <=> 5-Hydroxy-2-oxo-4-ureido-2,5-dihydro-1H-imidazole-5-carboxylate. 5-Hydroxyisourate + H2O <=> 5-Hydroxy-2-oxo-4-ureido-2,5-dihydro-1H-imidazole-5-carboxylate (R06601, EC 3.5.2.17). Catalysed by 5-hydroxyisourate hydrolase: MYCSP_13260.
- 5-Hydroxy-2-oxo-4-ureido-2,5-dihydro-1H-imidazole-5-carboxylate <=> (S)-Allantoin. 5-Hydroxy-2-oxo-4-ureido-2,5-dihydro-1H-imidazole-5-carboxylate <=> (S)-Allantoin + CO2 (R06604, EC 4.1.1.97). Catalysed by 2-oxo-4-hydroxy-4-carboxy-5-ureidoimidazoline decarboxylase: MYCSP_02165, MYCSP_13265.
- (S)-Allantoin <=> Allantoate. (S)-Allantoin + H2O <=> Allantoate (R02425, EC 3.5.2.5). Catalysed by allantoinase: MYCSP_13285.
- Allantoate <=> (S)-Ureidoglycolate + Urea. Allantoate + H2O <=> (S)-Ureidoglycolate + Urea (R02422, EC 3.5.3.4). Catalysed by allantoicase: MYCSP_13310.
- Urea <=> HCO3- + Ammonia. Urea + 2 H2O <=> HCO3- + 2 Ammonia (R13420, EC 3.5.1.5). Catalysed by urease subunit alpha: ureC (MYCSP_10860); urease subunit beta: ureB (MYCSP_10865); urease subunit gamma: MYCSP_10870.
- Ammonia <=> L-Glutamine. ATP + L-Glutamate + Ammonia <=> ADP + Orthophosphate + L-Glutamine (R00253, EC 6.3.1.2). Catalysed by glutamine synthetase: MYCSP_08345, MYCSP_08420.
- (S)-Allantoin <=> (R)(-)-Allantoin (R03925, EC 5.1.99.3). Catalysed by allantoin racemase: MYCSP_13280.
- 1,3,7-Trimethyluric acid <=> 3,6,8-Trimethylallantoin. 1,3,7-Trimethyluric acid + Oxygen + 2 H2O <=> 3,6,8-Trimethylallantoin + CO2 + Hydrogen peroxide (R07981, EC 1.7.3.3). Catalysed by urate oxidase: MYCSP_13255.
- Acrylic acid <=> Acrylamide. Acrylic acid + Ammonia <=> Acrylamide + H2O (R05551, EC 3.5.1.4). Catalysed by amidase: MYCSP_03170, MYCSP_07610, MYCSP_09350, MYCSP_19715.
- 3'-Phosphoadenylyl sulfate <=> Adenylyl sulfate. 3'-Phosphoadenylyl sulfate + H2O <=> Adenylyl sulfate + Orthophosphate (R00508, EC 3.1.3.7). Catalysed by 3'(2'), 5'-bisphosphate nucleotidase: MYCSP_08975; bifunctional oligoribonuclease and PAP phosphatase NrnA: MYCSP_14210.
- O-Succinyl-L-homoserine + Hydrogen sulfide <=> L-Homocysteine + Succinate (R01288, EC 2.5.1.48, 2.5.1.-). Catalysed by cystathionine gamma-synthase: MYCSP_05280; O-succinylhomoserine sulfhydrylase: MYCSP_19900.
- Hydrogen sulfide <=> Polysulfide. n Hydrogen sulfide + n Quinone <=> Polysulfide + n Hydroquinone (R10152, EC 1.8.5.4). Catalysed by sulfide:quinone oxidoreductase: MYCSP_04955, MYCSP_22100.
- Methanethiol <=> Dimethyl sulfide. S-Adenosyl-L-methionine + Methanethiol <=> S-Adenosyl-L-homocysteine + Dimethyl sulfide (R11546, EC 2.1.1.334). Catalysed by methanethiol S-methyltransferase: MYCSP_21960.
- Thiosulfate <=> Sulfite. Thiosulfate + Cyanide ion <=> Sulfite + Thiocyanate (R01931, EC 2.8.1.1). Catalysed by thiosulfate/3-mercaptopyruvate sulfurtransferase: MYCSP_00370, MYCSP_03260, MYCSP_16770.
- D-Glucose 1-phosphate <=> UDP-glucose. UTP + D-Glucose 1-phosphate <=> Diphosphate + UDP-glucose (R00289, EC 2.7.7.9). Catalysed by UTP--glucose-1-phosphate uridylyltransferase: MYCSP_04730.
- UDP-glucose <=> UDP-glucuronate. UDP-glucose + H2O + 2 NAD+ <=> UDP-glucuronate + 2 NADH + 2 H+ (R00286, EC 1.1.1.22). Catalysed by UDPglucose 6-dehydrogenase: MYCSP_20210.
- O-Phospho-L-serine <=> L-Serine. O-Phospho-L-serine + H2O <=> L-Serine + Orthophosphate (R00582, EC 3.1.3.3). Catalysed by phosphoserine phosphatase: MYCSP_15525.
- Ethanol <=> Acetaldehyde. Ethanol + NADP+ <=> Acetaldehyde + NADPH + H+ (R00746, EC 1.1.1.2). Catalysed by alcohol dehydrogenase (NADP+): MYCSP_15585.
- Ethanol <=> Acetaldehyde. Ethanol + NAD+ <=> Acetaldehyde + NADH + H+ (R00754, EC 1.1.1.1). Catalysed by S-(hydroxymethyl)glutathione dehydrogenase / alcohol dehydrogenase: MYCSP_21255; alcohol dehydrogenase, propanol-preferring: MYCSP_10165.
- D-Fructose 1-phosphate <=> Glycerone phosphate. D-Fructose 1-phosphate <=> Glycerone phosphate + D-Glyceraldehyde (R02568, EC 4.1.2.13). Catalysed by fructose-bisphosphate aldolase, class II: MYCSP_19995.
- beta-D-Glucose <=> beta-D-Glucose 6-phosphate. Polyphosphate + beta-D-Glucose <=> Polyphosphate + beta-D-Glucose 6-phosphate (R02187, EC 2.7.1.63). Catalysed by polyphosphate glucokinase: MYCSP_13585.
- alpha-D-Glucose <=> alpha-D-Glucose 6-phosphate. Polyphosphate + alpha-D-Glucose <=> Polyphosphate + alpha-D-Glucose 6-phosphate (R02189, EC 2.7.1.63). Catalysed by polyphosphate glucokinase: MYCSP_13585.
- D-Glucose 1-phosphate <=> alpha-D-Glucose 6-phosphate (R00959, EC 5.4.2.2). Catalysed by phosphoglucomutase: MYCSP_15880.
- Butanal <=> Butanoyl-CoA. Butanal + CoA + NAD+ <=> Butanoyl-CoA + NADH + H+ (R01172, EC 1.2.1.10). Catalysed by acetaldehyde dehydrogenase: MYCSP_02695.
- Benzoyl phosphate <=> Benzoate. Benzoyl phosphate + H2O <=> Benzoate + Orthophosphate (R01421, EC 3.6.1.7). Catalysed by acylphosphatase: MYCSP_14795.
- Cholesterol <=> Cholest-4-en-3-one. Cholesterol + Oxygen <=> Cholest-4-en-3-one + Hydrogen peroxide (R01459, EC 1.1.3.6). Catalysed by cholesterol oxidase: MYCSP_05425, MYCSP_17165.
- Cholest-4-en-3-one <=> Delta4-Dafachronic acid. Cholest-4-en-3-one + 6 Reduced ferredoxin + 6 H+ + 3 Oxygen <=> Delta4-Dafachronic acid + 6 Oxidized ferredoxin + 4 H2O (R11357, EC 1.14.15.29). Catalysed by cholest-4-en-3-one 26-monooxygenase: MYCSP_02625, MYCSP_02635, MYCSP_05345, MYCSP_15860.
- Delta4-Dafachronic acid <=> (25S)-3-Oxocholest-4-en-26-oyl-CoA. ATP + Delta4-Dafachronic acid + CoA <=> AMP + Diphosphate + (25S)-3-Oxocholest-4-en-26-oyl-CoA (R10770, EC 6.2.1.42). Catalysed by 3-oxocholest-4-en-26-oate---CoA ligase: MYCSP_19470.
- (25S)-3-Oxocholest-4-en-26-oyl-CoA <=> 3-Oxocholest-4,24-dien-26-oyl-CoA. (25S)-3-Oxocholest-4-en-26-oyl-CoA + Acceptor <=> 3-Oxocholest-4,24-dien-26-oyl-CoA + Reduced acceptor (R13463, EC 1.3.99.-). Catalysed by 3-oxocholest-4-en-26-oyl-CoA dehydrogenase alpha subunit: MYCSP_19450; 3-oxocholest-4-en-26-oyl-CoA dehydrogenase beta subunit: MYCSP_19455.
- (25R)-3-Oxocholest-4-en-26-oate <=> (25R)-3-Oxocholest-4-en-26-oyl-CoA. (25R)-3-Oxocholest-4-en-26-oate + ATP + CoA <=> (25R)-3-Oxocholest-4-en-26-oyl-CoA + AMP + Diphosphate (R13461, EC 6.2.1.42). Catalysed by 3-oxocholest-4-en-26-oate---CoA ligase: MYCSP_19470.
- Pyridoxine <=> Pyridoxal. Pyridoxine + NADP+ <=> Pyridoxal + NADPH + H+ (R01708, EC 1.1.1.65). Catalysed by pyridoxine 4-dehydrogenase: MYCSP_06995.
- Pyridoxamine <=> Pyridoxal. Pyridoxamine + H2O + Oxygen <=> Pyridoxal + Ammonia + Hydrogen peroxide (R01710, EC 1.4.3.5). Catalysed by pyridoxamine 5'-phosphate oxidase: MYCSP_03795.
- Pyridoxine <=> Pyridoxal. Pyridoxine + Oxygen <=> Pyridoxal + Hydrogen peroxide (R01711, EC 1.4.3.5). Catalysed by pyridoxamine 5'-phosphate oxidase: MYCSP_03795.
- L-Homoserine <=> O-Phospho-L-homoserine. ATP + L-Homoserine <=> ADP + O-Phospho-L-homoserine (R01771, EC 2.7.1.39). Catalysed by homoserine kinase: MYCSP_06340.
- O-Phospho-L-homoserine <=> L-Threonine. O-Phospho-L-homoserine + H2O <=> L-Threonine + Orthophosphate (R01466, EC 4.2.3.1). Catalysed by threonine synthase: MYCSP_06335.
- L-Homoserine <=> L-Aspartate 4-semialdehyde. L-Homoserine + NAD+ <=> L-Aspartate 4-semialdehyde + NADH + H+ (R01773, EC 1.1.1.3). Catalysed by homoserine dehydrogenase: MYCSP_06330.
- L-Homoserine <=> L-Aspartate 4-semialdehyde. L-Homoserine + NADP+ <=> L-Aspartate 4-semialdehyde + NADPH + H+ (R01775, EC 1.1.1.3). Catalysed by homoserine dehydrogenase: MYCSP_06330.
- L-Homoserine <=> O-Succinyl-L-homoserine. Succinyl-CoA + L-Homoserine <=> CoA + O-Succinyl-L-homoserine (R01777, EC 2.3.1.46). Catalysed by homoserine O-acetyltransferase/O-succinyltransferase: MYCSP_17010.
- Androstenedione <=> Androsta-1,4-diene-3,17-dione. Androstenedione + Acceptor <=> Androsta-1,4-diene-3,17-dione + Reduced acceptor (R09884, EC 1.3.99.4). Catalysed by 3-oxosteroid 1-dehydrogenase: MYCSP_02680.
- Androsta-1,4-diene-3,17-dione <=> 9alpha-Hydroxyandrosta-1,4-diene-3,17-dione. Androsta-1,4-diene-3,17-dione + 2 Reduced ferredoxin + 2 H+ + Oxygen <=> 9alpha-Hydroxyandrosta-1,4-diene-3,17-dione + 2 Oxidized ferredoxin + H2O (R09860, EC 1.14.15.30). Catalysed by 3-ketosteroid 9alpha-monooxygenase subunit A: MYCSP_15855, MYCSP_16680, MYCSP_19530; 3-ketosteroid 9alpha-monooxygenase subunit B: MYCSP_02485, MYCSP_18190, MYCSP_20445.
- 3-Hydroxy-9,10-secoandrosta-1,3,5(10)-triene-9,17-dione <=> 3,4-Dihydroxy-9,10-secoandrosta-1,3,5(10)-triene-9,17-dione. 3-Hydroxy-9,10-secoandrosta-1,3,5(10)-triene-9,17-dione + Reduced FMN + Oxygen <=> 3,4-Dihydroxy-9,10-secoandrosta-1,3,5(10)-triene-9,17-dione + FMN + H2O (R09819, EC 1.14.14.12). Catalysed by 3-hydroxy-9,10-secoandrosta-1,3,5(10)-triene-9,17-dione monooxygenase: MYCSP_01360, MYCSP_02490, MYCSP_15850.
- 3,4-Dihydroxy-9,10-secoandrosta-1,3,5(10)-triene-9,17-dione <=> 3-Hydroxy-5,9,17-trioxo-4,5:9,10-disecoandrosta-1(10),2-dien-4-oate. 3,4-Dihydroxy-9,10-secoandrosta-1,3,5(10)-triene-9,17-dione + Oxygen <=> 3-Hydroxy-5,9,17-trioxo-4,5:9,10-disecoandrosta-1(10),2-dien-4-oate (R04597, EC 1.13.11.25). Catalysed by 3,4-dihydroxy-9,10-secoandrosta-1,3,5(10)-triene-9,17-dione 4,5-dioxygenase: MYCSP_02495.
- 3-[(3aS,4S,7aS)-7a-Methyl-1,5-dioxo-octahydro-1H-inden-4-yl]propanoate <=> 3-[(3aS,4S,7aS)-7a-Methyl-1,5-dioxo-octahydro-1H-inden-4-yl]propanoyl-CoA. ATP + 3-[(3aS,4S,7aS)-7a-Methyl-1,5-dioxo-octahydro-1H-inden-4-yl]propanoate + CoA <=> AMP + Diphosphate + 3-[(3aS,4S,7aS)-7a-Methyl-1,5-dioxo-octahydro-1H-inden-4-yl]propanoyl-CoA (R10769, EC 6.2.1.41). Catalysed by HIP---CoA ligase: MYCSP_02550.
- (4R,7R)-4-Isopropenyl-7-methyl-2-oxo-oxepanone <=> (3R)-6-Hydroxy-3-isopropenyl-heptanoate. (4R,7R)-4-Isopropenyl-7-methyl-2-oxo-oxepanone + H2O <=> (3R)-6-Hydroxy-3-isopropenyl-heptanoate (R06390, EC 3.1.1.83). Catalysed by epsilon-lactone hydrolase: MYCSP_02005.
- epsilon-Caprolactone <=> 6-Hydroxyhexanoic acid. epsilon-Caprolactone + H2O <=> 6-Hydroxyhexanoic acid (R03751, EC 3.1.1.83). Catalysed by epsilon-lactone hydrolase: MYCSP_02005.
- N-Succinyl-LL-2,6-diaminoheptanedioate <=> LL-2,6-Diaminoheptanedioate. N-Succinyl-LL-2,6-diaminoheptanedioate + H2O <=> Succinate + LL-2,6-Diaminoheptanedioate (R02734, EC 3.5.1.18). Catalysed by succinyl-diaminopimelate desuccinylase: MYCSP_05895.
- LL-2,6-Diaminoheptanedioate <=> meso-2,6-Diaminoheptanedioate (R02735, EC 5.1.1.7). Catalysed by diaminopimelate epimerase: MYCSP_13755.
- meso-2,6-Diaminoheptanedioate <=> L-Lysine. meso-2,6-Diaminoheptanedioate <=> L-Lysine + CO2 (R00451, EC 4.1.1.20). Catalysed by diaminopimelate decarboxylase: MYCSP_05030, MYCSP_06325.
- L-Fuculose 1-phosphate <=> (S)-Lactaldehyde + Glycerone phosphate. L-Fuculose 1-phosphate <=> Glycerone phosphate + (S)-Lactaldehyde (R02262, EC 4.1.2.17). Catalysed by L-fuculose-phosphate aldolase: MYCSP_04535.
- 2-Carboxy-2,5-dihydro-5-oxofuran-2-acetate <=> 2-Oxo-2,3-dihydrofuran-5-acetate. 2-Carboxy-2,5-dihydro-5-oxofuran-2-acetate <=> 2-Oxo-2,3-dihydrofuran-5-acetate + CO2 (R03470, EC 4.1.1.44). Catalysed by 4-carboxymuconolactone decarboxylase: MYCSP_05395.
- D-Allose 6-phosphate <=> D-Allulose 6-phosphate (R09030, EC 5.3.1.6). Catalysed by ribose 5-phosphate isomerase B: MYCSP_07100.
- 3-Hydroxy-3-(4-methylpent-3-en-1-yl)glutaryl-CoA <=> 7-Methyl-3-oxo-6-octenoyl-CoA. 3-Hydroxy-3-(4-methylpent-3-en-1-yl)glutaryl-CoA <=> 7-Methyl-3-oxo-6-octenoyl-CoA + Acetate (R08090, EC 4.1.3.4). Catalysed by hydroxymethylglutaryl-CoA lyase: MYCSP_21650.
- 7-Methyl-3-oxo-6-octenoyl-CoA <=> 5-Methylhex-4-enoyl-CoA + Acetyl-CoA. 7-Methyl-3-oxo-6-octenoyl-CoA + CoA <=> 5-Methylhex-4-enoyl-CoA + Acetyl-CoA (R08091, EC 2.3.1.16). Catalysed by acetyl-CoA acyltransferase: MYCSP_01660, MYCSP_03840, MYCSP_04240, MYCSP_08075, MYCSP_15905.
- (2E)-5-Methylhexa-2,4-dienoyl-CoA <=> 3-Hydroxy-5-methylhex-4-enoyl-CoA. (2E)-5-Methylhexa-2,4-dienoyl-CoA + H2O <=> 3-Hydroxy-5-methylhex-4-enoyl-CoA (R08093, EC 4.2.1.17). Catalysed by enoyl-CoA hydratase: MYCSP_05220, MYCSP_12185, MYCSP_15495; 3-hydroxyacyl-CoA dehydrogenase / enoyl-CoA hydratase / 3-hydroxybutyryl-CoA epimerase: MYCSP_03540.
- 3-Hydroxy-5-methylhex-4-enoyl-CoA <=> 5-Methyl-3-oxo-4-hexenoyl-CoA. 3-Hydroxy-5-methylhex-4-enoyl-CoA + NAD+ <=> 5-Methyl-3-oxo-4-hexenoyl-CoA + NADH + H+ (R08094, EC 1.1.1.35). Catalysed by 3-hydroxyacyl-CoA dehydrogenase / enoyl-CoA hydratase / 3-hydroxybutyryl-CoA epimerase: MYCSP_03540.
- 5-Methyl-3-oxo-4-hexenoyl-CoA <=> 3-Methylcrotonyl-CoA. 5-Methyl-3-oxo-4-hexenoyl-CoA + CoA <=> 3-Methylcrotonyl-CoA + Acetyl-CoA (R08095, EC 2.3.1.16). Catalysed by acetyl-CoA acyltransferase: MYCSP_01660, MYCSP_03840, MYCSP_04240, MYCSP_08075, MYCSP_15905.
- O-Phospho-L-serine <=> 3-Phosphonooxypyruvate. O-Phospho-L-serine + 2-Oxoglutarate <=> 3-Phosphonooxypyruvate + L-Glutamate (R04173, EC 2.6.1.52). Catalysed by phosphoserine aminotransferase: MYCSP_03770.
- 2,3,4,5-Tetrahydrodipicolinate <=> (2S,4S)-4-Hydroxy-2,3,4,5-tetrahydrodipicolinate. 2,3,4,5-Tetrahydrodipicolinate + NAD+ + H2O <=> (2S,4S)-4-Hydroxy-2,3,4,5-tetrahydrodipicolinate + NADH + H+ (R04198, EC 1.17.1.8). Catalysed by 4-hydroxy-tetrahydrodipicolinate reductase: MYCSP_03185, MYCSP_14045.
- 2,3,4,5-Tetrahydrodipicolinate <=> (2S,4S)-4-Hydroxy-2,3,4,5-tetrahydrodipicolinate. 2,3,4,5-Tetrahydrodipicolinate + NADP+ + H2O <=> (2S,4S)-4-Hydroxy-2,3,4,5-tetrahydrodipicolinate + NADPH + H+ (R04199, EC 1.17.1.8). Catalysed by 4-hydroxy-tetrahydrodipicolinate reductase: MYCSP_03185, MYCSP_14045.
- Protoanemonin <=> cis-Acetylacrylate. Protoanemonin + H2O <=> cis-Acetylacrylate (R05510, EC 3.1.1.45). Catalysed by carboxymethylenebutenolidase: MYCSP_14495, MYCSP_14885, MYCSP_16715.
- 2,3,4,5-Tetrahydrodipicolinate <=> N-Succinyl-2-L-amino-6-oxoheptanedioate. Succinyl-CoA + 2,3,4,5-Tetrahydrodipicolinate + H2O <=> CoA + N-Succinyl-2-L-amino-6-oxoheptanedioate (R04365, EC 2.3.1.117). Catalysed by 2,3,4,5-tetrahydropyridine-2,6-dicarboxylate N-succinyltransferase: MYCSP_05890.
- N-Succinyl-LL-2,6-diaminoheptanedioate <=> N-Succinyl-2-L-amino-6-oxoheptanedioate. N-Succinyl-LL-2,6-diaminoheptanedioate + 2-Oxoglutarate <=> N-Succinyl-2-L-amino-6-oxoheptanedioate + L-Glutamate (R04475, EC 2.6.1.17). Catalysed by acetylornithine/N-succinyldiaminopimelate aminotransferase: MYCSP_11255; N-succinyldiaminopimelate aminotransferase: MYCSP_03520.
- cis-4-Carboxymethylenebut-2-en-4-olide <=> 2-Maleylacetate. cis-4-Carboxymethylenebut-2-en-4-olide + H2O <=> 2-Maleylacetate (R03893, EC 3.1.1.45). Catalysed by carboxymethylenebutenolidase: MYCSP_14495, MYCSP_14885, MYCSP_16715.
- Parathion <=> Paraoxon. Parathion + [Reduced NADPH---hemoprotein reductase] + Oxygen <=> Paraoxon + [Oxidized NADPH---hemoprotein reductase] + Sulfur + H2O (R05259, EC 1.14.14.1). Catalysed by cytochrome P450 / NADPH-cytochrome P450 reductase: MYCSP_20570.
- Chloroacetaldehyde <=> Chloroacetic acid. Chloroacetaldehyde + NAD+ + H2O <=> Chloroacetic acid + NADH + H+ (R05286, EC 1.2.1.3). Catalysed by aldehyde dehydrogenase (NAD+): MYCSP_05380, MYCSP_20905, MYCSP_21480.
- Chloroacetic acid <=> Glycolate. Chloroacetic acid + H2O <=> Glycolate + Hydrochloric acid (R05287, EC 3.8.1.2). Catalysed by 2-haloacid dehalogenase: MYCSP_12870.
- trans-3-Chloro-2-propene-1-ol <=> trans-3-Chloroallyl aldehyde. trans-3-Chloro-2-propene-1-ol + NAD+ <=> trans-3-Chloroallyl aldehyde + NADH + H+ (R05233, EC 1.1.1.1). Catalysed by S-(hydroxymethyl)glutathione dehydrogenase / alcohol dehydrogenase: MYCSP_21255; alcohol dehydrogenase, propanol-preferring: MYCSP_10165.
- trans-3-Chloroallyl aldehyde <=> trans-3-Chloroacrylic acid. trans-3-Chloroallyl aldehyde + H2O <=> trans-3-Chloroacrylic acid + 2 H+ (R05237, EC 1.2.1.3). Catalysed by aldehyde dehydrogenase (NAD+): MYCSP_05380, MYCSP_20905, MYCSP_21480.
- cis-3-Chloro-2-propene-1-ol <=> cis-3-Chloroallyl aldehyde. cis-3-Chloro-2-propene-1-ol + NAD+ <=> cis-3-Chloroallyl aldehyde + NADH + H+ (R05234, EC 1.1.1.1). Catalysed by S-(hydroxymethyl)glutathione dehydrogenase / alcohol dehydrogenase: MYCSP_21255; alcohol dehydrogenase, propanol-preferring: MYCSP_10165.
- cis-3-Chloroallyl aldehyde <=> cis-3-Chloroacrylic acid. cis-3-Chloroallyl aldehyde + H2O <=> cis-3-Chloroacrylic acid + 2 H+ (R05238, EC 1.2.1.3). Catalysed by aldehyde dehydrogenase (NAD+): MYCSP_05380, MYCSP_20905, MYCSP_21480.
- Benzoylacetyl-CoA <=> Benzoyl-CoA. Benzoylacetyl-CoA + CoA <=> Benzoyl-CoA + Acetyl-CoA (R05506, EC 2.3.1.16). Catalysed by acetyl-CoA acyltransferase: MYCSP_01660, MYCSP_03840, MYCSP_04240, MYCSP_08075, MYCSP_15905.
- 3-(3-Hydroxyphenyl)propanoic acid <=> 3-(2,3-Dihydroxyphenyl)propanoate. 3-(3-Hydroxyphenyl)propanoic acid + Oxygen + NADH + H+ <=> 3-(2,3-Dihydroxyphenyl)propanoate + H2O + NAD+ (R06786, EC 1.14.13.127). Catalysed by 3-(3-hydroxy-phenyl)propionate hydroxylase: MYCSP_17425.
- cis-2-Chloro-4-carboxymethylenebut-2-en-1,4-olide <=> 2-Chloromaleylacetate. cis-2-Chloro-4-carboxymethylenebut-2-en-1,4-olide + H2O <=> 2-Chloromaleylacetate (R05511, EC 3.1.1.45). Catalysed by carboxymethylenebutenolidase: MYCSP_14495, MYCSP_14885, MYCSP_16715.
- trans-4-Carboxymethylenebut-2-en-4-olide <=> 2-Maleylacetate. trans-4-Carboxymethylenebut-2-en-4-olide + H2O <=> 2-Maleylacetate (R06838, EC 3.1.1.45). Catalysed by carboxymethylenebutenolidase: MYCSP_14495, MYCSP_14885, MYCSP_16715.
- Urea-1-carboxylate <=> CO2. Urea-1-carboxylate + H2O <=> 2 CO2 + 2 Ammonia (R00005, EC 3.5.1.54). Catalysed by allophanate hydrolase: MYCSP_07030.
- Biuret <=> Urea-1-carboxylate. Biuret + H2O <=> Urea-1-carboxylate + Ammonia (R05563, EC 3.5.1.84). Catalysed by biuret amidohydrolase: MYCSP_15760.
- (4S,7R)-4-Isopropenyl-7-methyl-2-oxo-oxepanone <=> (3S)-6-Hydroxy-3-isopropenyl-heptanoate. (4S,7R)-4-Isopropenyl-7-methyl-2-oxo-oxepanone + H2O <=> (3S)-6-Hydroxy-3-isopropenyl-heptanoate (R06392, EC 3.1.1.83). Catalysed by epsilon-lactone hydrolase: MYCSP_02005.
- (R)-Limonene <=> Limonene-1,2-epoxide. (R)-Limonene + NADH + Oxygen + H+ <=> Limonene-1,2-epoxide + NAD+ + H2O (R06398, EC 1.14.13.107). Catalysed by limonene 1,2-monooxygenase: MYCSP_02220.
- Limonene-1,2-epoxide <=> Limonene-1,2-diol. Limonene-1,2-epoxide + H2O <=> Limonene-1,2-diol (R05784, EC 3.3.2.8). Catalysed by limonene-1,2-epoxide hydrolase: MYCSP_13865, MYCSP_13870, MYCSP_15320.
- 2,5-Dichloro-carboxymethylenebut-2-en-4-olide <=> 2,5-Dichloro-4-oxohex-2-enedioate. 2,5-Dichloro-carboxymethylenebut-2-en-4-olide + H2O <=> 2,5-Dichloro-4-oxohex-2-enedioate (R06835, EC 3.1.1.45). Catalysed by carboxymethylenebutenolidase: MYCSP_14495, MYCSP_14885, MYCSP_16715.
- 1-Hydroxymethylnaphthalene <=> 1-Naphthaldehyde. 1-Hydroxymethylnaphthalene + NAD+ <=> 1-Naphthaldehyde + NADH + H+ (R06917, EC 1.1.1.1). Catalysed by S-(hydroxymethyl)glutathione dehydrogenase / alcohol dehydrogenase: MYCSP_21255; alcohol dehydrogenase, propanol-preferring: MYCSP_10165.
- (2-Naphthyl)methanol <=> 2-Naphthaldehyde. (2-Naphthyl)methanol + NAD+ <=> 2-Naphthaldehyde + NADH + H+ (R06927, EC 1.1.1.1). Catalysed by S-(hydroxymethyl)glutathione dehydrogenase / alcohol dehydrogenase: MYCSP_21255; alcohol dehydrogenase, propanol-preferring: MYCSP_10165.
- 2-Phenylacetamide <=> Phenylacetic acid. 2-Phenylacetamide + H2O <=> Phenylacetic acid + Ammonia (R02540, EC 3.5.1.4). Catalysed by amidase: MYCSP_03170, MYCSP_07610, MYCSP_09350, MYCSP_19715.
- Thiobenzamide <=> Thiobenzamide S-oxide. Thiobenzamide + Oxygen + NADPH + H+ <=> Thiobenzamide S-oxide + NADP+ + H2O (R07836, EC 1.14.13.-). Catalysed by monooxygenase: MYCSP_00480, MYCSP_04165.
- Thiobenzamide S-oxide <=> Thiobenzamide S,S-dioxide. Thiobenzamide S-oxide + NADPH + H+ + Oxygen <=> Thiobenzamide S,S-dioxide + NADP+ + H2O (R07837, EC 1.14.13.-). Catalysed by monooxygenase: MYCSP_00480, MYCSP_04165.
- Benzamide <=> Benzoate. Benzamide + H2O <=> Benzoate + Ammonia (R05590, EC 3.5.1.4). Catalysed by amidase: MYCSP_03170, MYCSP_07610, MYCSP_09350, MYCSP_19715.
- Links (R)-(+)-Citronellal and Citronellate. (R)-(+)-Citronellal + NAD+ + H2O <=> Citronellate + NADH + H+ (R08087, EC 1.2.1.-). Catalysed by citronellol/citronellal dehydrogenase: MYCSP_18335.
- Citronellyl-CoA <=> Geranoyl-CoA. Citronellyl-CoA + Acceptor <=> Geranoyl-CoA + Reduced acceptor (R08089, EC 1.3.99.-). Catalysed by citronellyl-CoA dehydrogenase: MYCSP_08025.
- Links (S)-(-)-Citronellal and Citronellate. (S)-(-)-Citronellal + NAD+ + H2O <=> Citronellate + NADH + H+ (R08096, EC 1.2.1.-). Catalysed by citronellol/citronellal dehydrogenase: MYCSP_18335.
- 5-Fluoromuconolactone <=> 2-Maleylacetate. 5-Fluoromuconolactone + H2O <=> 2-Maleylacetate + Hydrofluoric acid (R08120, EC 3.1.1.45). Catalysed by carboxymethylenebutenolidase: MYCSP_14495, MYCSP_14885, MYCSP_16715.
- 4-Fluoromuconolactone <=> 2-Maleylacetate. 4-Fluoromuconolactone + H2O <=> 2-Maleylacetate + Hydrofluoric acid (R08121, EC 3.1.1.45). Catalysed by carboxymethylenebutenolidase: MYCSP_14495, MYCSP_14885, MYCSP_16715.
- 2,3,5-Trichlorodienelactone <=> 2,3,5-Trichloromaleylacetate. 2,3,5-Trichlorodienelactone + H2O <=> 2,3,5-Trichloromaleylacetate (R09136, EC 3.1.1.45). Catalysed by carboxymethylenebutenolidase: MYCSP_14495, MYCSP_14885, MYCSP_16715.
- 3-Chloro-2-methyldienelactone <=> 3-Chloro-2-methylmaleylacetate. 3-Chloro-2-methyldienelactone + H2O <=> 3-Chloro-2-methylmaleylacetate (R09220, EC 3.1.1.45). Catalysed by carboxymethylenebutenolidase: MYCSP_14495, MYCSP_14885, MYCSP_16715.
- 2-Chloro-5-methyl-cis-dienelactone <=> 2-Chloro-5-methylmaleylacetate. 2-Chloro-5-methyl-cis-dienelactone + H2O <=> 2-Chloro-5-methylmaleylacetate (R09222, EC 3.1.1.45). Catalysed by carboxymethylenebutenolidase: MYCSP_14495, MYCSP_14885, MYCSP_16715.
- (S)-Limonene <=> (4S)-Limonene-1,2-epoxide. (S)-Limonene + NADH + H+ + Oxygen <=> (4S)-Limonene-1,2-epoxide + NAD+ + H2O (R09385, EC 1.14.13.107). Catalysed by limonene 1,2-monooxygenase: MYCSP_02220.
- (4S)-Limonene-1,2-epoxide <=> (1R,2R,4S)-Limonene-1,2-diol. (4S)-Limonene-1,2-epoxide + H2O <=> (1R,2R,4S)-Limonene-1,2-diol (R09387, EC 3.3.2.8). Catalysed by limonene-1,2-epoxide hydrolase: MYCSP_13865, MYCSP_13870, MYCSP_15320.
- (S)-Limonene <=> (4S)-Limonene-1,2-epoxide. (S)-Limonene + NADPH + Oxygen + H+ <=> (4S)-Limonene-1,2-epoxide + NADP+ + H2O (R09389, EC 1.14.13.107). Catalysed by limonene 1,2-monooxygenase: MYCSP_02220.
- (R)-Limonene <=> Limonene-1,2-epoxide. (R)-Limonene + NADPH + Oxygen + H+ <=> Limonene-1,2-epoxide + NADP+ + H2O (R09393, EC 1.14.13.107). Catalysed by limonene 1,2-monooxygenase: MYCSP_02220.
- (R)-Lactate <=> Methylglyoxal. (R)-Lactate <=> Methylglyoxal + H2O (R09796, EC 4.2.1.130). Catalysed by D-lactate dehydratase / protein deglycase: MYCSP_08415.
- 5alpha-Androstane-3,17-dione <=> Androstenedione. 5alpha-Androstane-3,17-dione + Acceptor <=> Androstenedione + Reduced acceptor (R01834, EC 1.3.99.5). Catalysed by 3-oxo-5alpha-steroid 4-dehydrogenase: MYCSP_02685, MYCSP_11035.
- 5-Androstene-3,17-dione <=> Androstenedione (R09955, EC 5.3.3.1). Catalysed by steroid Delta-isomerase: MYCSP_05320, MYCSP_19505.
- Links beta-Citronellol and (R)-(+)-Citronellal. beta-Citronellol + NAD+ <=> (R)-(+)-Citronellal + NADH + H+ (R10125, EC 1.1.1.-). Catalysed by citronellol/citronellal dehydrogenase: MYCSP_18335.
- Links (-)-Citronellol and (S)-(-)-Citronellal. (-)-Citronellol + NAD+ <=> (S)-(-)-Citronellal + NADH + H+ (R10126, EC 1.1.1.-). Catalysed by citronellol/citronellal dehydrogenase: MYCSP_18335.
- Methanesulfonic acid <=> Sulfite. Methanesulfonic acid + Reduced FMN + Oxygen <=> FMN + Sulfite + H2O + Formaldehyde (R10206, EC 1.14.14.34, 1.14.14.5). Catalysed by alkanesulfonate monooxygenase: MYCSP_09545.
- 3,24-Dioxocholest-4-en-26-oyl-CoA <=> 3-Oxochol-4-en-24-oyl-CoA. 3,24-Dioxocholest-4-en-26-oyl-CoA + CoA <=> 3-Oxochol-4-en-24-oyl-CoA + Propanoyl-CoA (R13467, EC 2.3.1.16). Catalysed by acetyl-CoA acyltransferase: MYCSP_01660, MYCSP_03840, MYCSP_04240, MYCSP_08075, MYCSP_15905.
- 3-Oxochol-4-en-24-oyl-CoA <=> 3-Oxochol-4,22-dien-24-oyl-CoA. 3-Oxochol-4-en-24-oyl-CoA + Acceptor <=> 3-Oxochol-4,22-dien-24-oyl-CoA + Reduced acceptor (R13468, EC 1.3.99.-). Catalysed by 3-oxochol-4-en-24-oyl-CoA dehydrogenase: MYCSP_02475.
- 3,22-Dioxochol-4-en-24-oyl-CoA <=> 3-Oxopregnene-20-carboxyl-CoA. 3,22-Dioxochol-4-en-24-oyl-CoA + CoA <=> 3-Oxopregnene-20-carboxyl-CoA + Acetyl-CoA (R13471, EC 2.3.1.16). Catalysed by acetyl-CoA acyltransferase: MYCSP_01660, MYCSP_03840, MYCSP_04240, MYCSP_08075, MYCSP_15905.
- 3-Oxo-4,17-pregnadiene-20-carboxyl-CoA <=> 17-Hydroxy-3-oxo-4-pregnene-20-carboxyl-CoA. 3-Oxo-4,17-pregnadiene-20-carboxyl-CoA + H2O <=> 17-Hydroxy-3-oxo-4-pregnene-20-carboxyl-CoA (R13473, EC 4.2.1.-). Catalysed by 3-oxo-4,17-pregnadiene-20-carboxyl-CoA hydratase alpha subunit: MYCSP_02650; 3-oxo-4,17-pregnadiene-20-carboxyl-CoA hydratase beta subunit: MYCSP_02655.
- 17-Hydroxy-3-oxo-4-pregnene-20-carboxyl-CoA <=> Androstenedione. 17-Hydroxy-3-oxo-4-pregnene-20-carboxyl-CoA <=> Androstenedione + Propanoyl-CoA (R13474, EC 4.1.3.-). Catalysed by 17-hydroxy-3-oxo-4-pregnene-20-carboxyl-CoA lyase: MYCSP_02660.
- 3-[(3aS,4S,5R,7aS)-5-Hydroxy-7a-methyl-1-oxooctahydro-1H-inden-4-yl]-3-oxopropanoyl-CoA <=> (3aS,4S,5R,7aS)-5-Hydroxy-7a-methyl-1-oxooctahydro-1H-indene-4-carboxyl-CoA + Acetyl-CoA. 3-[(3aS,4S,5R,7aS)-5-Hydroxy-7a-methyl-1-oxooctahydro-1H-inden-4-yl]-3-oxopropanoyl-CoA + CoA <=> (3aS,4S,5R,7aS)-5-Hydroxy-7a-methyl-1-oxooctahydro-1H-indene-4-carboxyl-CoA + Acetyl-CoA (R13479, EC 2.3.1.16). Catalysed by acetyl-CoA acyltransferase: MYCSP_01660, MYCSP_03840, MYCSP_04240, MYCSP_08075, MYCSP_15905.
- 9-Carboxy-6-methyl-3,7-dioxononanoyl-CoA <=> 7-Carboxy-4-methyl-5-oxoheptanoyl-CoA. 9-Carboxy-6-methyl-3,7-dioxononanoyl-CoA + CoA <=> 7-Carboxy-4-methyl-5-oxoheptanoyl-CoA + Acetyl-CoA (R13483, EC 2.3.1.16). Catalysed by acetyl-CoA acyltransferase: MYCSP_01660, MYCSP_03840, MYCSP_04240, MYCSP_08075, MYCSP_15905.
- Guanidine <=> Carboxyguanidine. ATP + Guanidine + HCO3- <=> ADP + Orthophosphate + Carboxyguanidine (R13626, EC 6.3.4.26). Catalysed by urea/guanidine carboxylase: MYCSP_19110.

[Other genes on the map]
- MYCSP_04595: alkanesulfonate monooxygenase [K17228; EC 1.14.14.35]
- MYCSP_02640: acyl-CoA dehydrogenase [K22821; EC 1.3.99.-]
- MYCSP_02645: acyl-CoA dehydrogenase [K22822; EC 1.3.99.-]

This pathway is Microbial metabolism in diverse environments - Mycobacteroides saopaulense.
KEGG pathway msao01120

[Modules complete in this genome]
- Ectoine biosynthesis, aspartate => ectoine (M00033)
- Pentose phosphate pathway (Pentose phosphate cycle) (M00004)
- Pentose phosphate pathway, oxidative phase, glucose-6P => ribulose-5P (M00006)
- Pentose phosphate pathway, non-oxidative phase, fructose-6P => ribose-5P (M00007)
- Assimilatory sulfate reduction, sulfate => H2S (M00176)
- Phosphate acetyltransferase-acetate kinase pathway, acetyl-CoA => acetate (M00579)
- Methylcitrate cycle (M00982)

[Related pathways]
- Glycolysis / Gluconeogenesis; Citrate cycle (TCA cycle); Pentose phosphate pathway; Fructose and mannose metabolism; Ascorbate and aldarate metabolism; Purine metabolism; Glycine, serine and threonine metabolism; Lysine biosynthesis; Lysine degradation; Tyrosine metabolism; Phenylalanine metabolism; Chlorocyclohexane and chlorobenzene degradation; Benzoate degradation; Fluorobenzoate degradation; Inositol phosphate metabolism; Pyruvate metabolism; Dioxin degradation; Xylene degradation; Toluene degradation; Chloroalkane and chloroalkene degradation; Naphthalene degradation; Aminobenzoate degradation; Glyoxylate and dicarboxylate metabolism; Styrene degradation; Methane metabolism; Vitamin B6 metabolism; Nicotinate and nicotinamide metabolism; Atrazine degradation; Limonene degradation; Pinene, camphor and geraniol degradation; Nitrogen metabolism; Sulfur metabolism; Caprolactam degradation; Steroid degradation
